A KEGG organism pathway
Organism: Alicyclobacillus acidocaldarius subsp. acidocaldarius Tc-4-1 (Prokaryotes > Bacteria > Bacilli > Alicyclobacillus)
The steps and any description are KEGG's general ones. This genome's genes are matched to them by orthology.

[Genes]
  TC41_1904: Type II secretion system F domain protein [K02455]
  TC41_1903: hypothetical protein [K02456]
  TC41_1905: type II secretion system protein E [K02454; EC 7.4.2.8]
  secDF (TC41_2220): protein-export membrane protein SecD [K03072]
  secF (TC41_2219): protein-export membrane protein SecF [K03074]
  TC41_3056: preprotein translocase, SecE subunit [K03073]
  TC41_0717: preprotein translocase, SecG subunit [K03075]
  secY (TC41_3020): preprotein translocase, SecY subunit [K03076]
  TC41_2226: preprotein translocase, YajC subunit [K03210]
  yidC (TC41_3307): membrane protein insertase, YidC/Oxa1 family [K03217]
  secA (TC41_2846): preprotein translocase, SecA subunit [K03070; EC 7.4.2.8]
  ftsY (TC41_1277): signal recognition particle-docking protein FtsY [K03110]
  ffh (TC41_1279): signal recognition particle protein [K03106; EC 3.6.5.4]
  TC41_0399: sec-independent translocation protein mttA [K03116]
  tatC (TC41_0398): Sec-independent protein translocase, TatC subunit [K03118]

Name of this pathway: Bacterial secretion system - Alicyclobacillus acidocaldarius subsp. acidocaldarius Tc-4-1
KEGG pathway aad03070
Class: Environmental Information Processing > Membrane transport
